# Cardiolipin Biosynthesis CL(18:1(9Z)/22:5(4Z,7Z,10Z,13Z,16Z)/22:5(7Z,10Z,13Z,16Z,19Z)/22:6(4Z,7Z,10Z,13Z,16Z,19Z)) (SMP0094664, PW095685)

Organism: Rattus norvegicus
Category: Metabolic

## Summary
Cardiolipin (CL) is an important component of the inner mitochondrial membrane where it constitutes about 20% of the total lipid composition. It is essential for the optimal function of numerous enzymes that are involved in mitochondrial energy metabolism (Wikipedia). Cardiolipin biosynthesis occurs mainly in the mitochondria, but there also exists an alternative synthesis route for CDP-diacylglycerol that takes place in the endoplasmic reticulum. This second route may supplement this pathway. All membrane-localized enzymes are coloured dark green in the image. First, dihydroxyacetone phosphate (or glycerone phosphate) from glycolysis is used by the cytosolic enzyme glycerol-3-phosphate dehydrogenase [NAD(+)] to synthesize sn-glycerol 3-phosphate. Second, the mitochondrial outer membrane enzyme glycerol-3-phosphate acyltransferase esterifies an acyl-group to the sn-1 position of sn-glycerol 3-phosphate to form 1-acyl-sn-glycerol 3-phosphate (lysophosphatidic acid or LPA). Third, the enzyme 1-acyl-sn-glycerol-3-phosphate acyltransferase converts LPA into phosphatidic acid (PA or 1,2-diacyl-sn-glycerol 3-phosphate) by esterifying an acyl-group to the sn-2 position of the glycerol backbone. PA is then transferred to the inner mitochondrial membrane to continue cardiolipin synthesis. Fourth, magnesium-dependent phosphatidate cytidylyltransferase catalyzes the conversion of PA into CDP-diacylglycerol. Fifth, CDP-diacylglycerol--glycerol-3-phosphate 3-phosphatidyltransferase synthesizes phosphatidylglycerophosphate (PGP). Sixth, phosphatidylglycerophosphatase and protein-tyrosine phosphatase dephosphorylates PGP to form phosphatidylglycerol (PG). Last, cardiolipin synthase catalyzes the synthesis of cardiolipin by transferring a phosphatidyl group from a second CDP-diacylglycerol to PG. It requires a divalent metal cation cofactor.

## Reactions and transport
1. NADH + Dihydroxyacetone phosphate + Hydrogen Ion => NAD + Glycerol 3-phosphate; catalysed by Glycerol-3-phosphate dehydrogenase [NAD(+)], cytoplasmic (Gpd1l)
2. Oleoyl-CoA + Glycerol 3-phosphate => Coenzyme A + LPA(18:1(9Z)/0:0); catalysed by Glycerol-3-phosphate acyltransferase 2, mitochondrial (Gpat2)
3. Osbondoyl-CoA + LPA(18:1(9Z)/0:0) => Coenzyme A + PA(18:1(9Z)/22:5(4Z,7Z,10Z,13Z,16Z)); catalysed by 1-acylglycerol-3-phosphate O-acyltransferase 1
4. Transport: PA(18:1(9Z)/22:5(4Z,7Z,10Z,13Z,16Z)) [Mitochondrial Outer Membrane] => PA(18:1(9Z)/22:5(4Z,7Z,10Z,13Z,16Z)) [Mitochondrial Inner Membrane]
5. Cytidine triphosphate + PA(18:1(9Z)/22:5(4Z,7Z,10Z,13Z,16Z)) => CDP-DG(18:1(9Z)/22:5(4Z,7Z,10Z,13Z,16Z)) + Pyrophosphate; catalysed by Phosphatidate cytidylyltransferase (Cds2); EC 2.7.7.41
6. CDP-DG(18:1(9Z)/22:5(4Z,7Z,10Z,13Z,16Z)) + Glycerol 3-phosphate => Cytidine monophosphate + PGP(18:1(9Z)/22:5(4Z,7Z,10Z,13Z,16Z)); catalysed by CDP-diacylglycerol--glycerol-3-phosphate 3-phosphatidyltransferase (Pgs1); EC 2.7.8.5
7. Water + PGP(18:1(9Z)/22:5(4Z,7Z,10Z,13Z,16Z)) => PG(18:1(9Z)/22:5(4Z,7Z,10Z,13Z,16Z)) + Phosphate; catalysed by Phosphatidylglycerophosphatase and protein-tyrosine phosphatase 1 (Ptpmt1)
8. PG(18:1(9Z)/22:5(4Z,7Z,10Z,13Z,16Z)) + CDP-DG(22:5(7Z,10Z,13Z,16Z,19Z)/22:6(4Z,7Z,10Z,13Z,16Z,19Z)) => Cytidine monophosphate + CL(18:1(9Z)/22:5(4Z,7Z,10Z,13Z,16Z)/22:5(7Z,10Z,13Z,16Z,19Z)/22:6(4Z,7Z,10Z,13Z,16Z,19Z)); catalysed by Cardiolipin synthase (CMP-forming) (Crls1)

## Linked pathways
Glycolysis via Dihydroxyacetone phosphate

## Proteins
Phosphatidate cytidylyltransferase (Cds2, G3V8W2); Phosphatidylglycerophosphatase and protein-tyrosine phosphatase 1 (Ptpmt1, G3V7B6); CDP-diacylglycerol--glycerol-3-phosphate 3-phosphatidyltransferase (Pgs1, D4A5W8); Cardiolipin synthase (CMP-forming) (Crls1, Q5U2V5); Glycerol-3-phosphate dehydrogenase [NAD(+)] (Gpd1l, D3ZAP9); Glycerol-3-phosphate acyltransferase 2, mitochondrial (Gpat2, D3ZI76); 1-acylglycerol-3-phosphate O-acyltransferase 1

## Metabolites
CDP-DG(18:1(9Z)/22:5(4Z,7Z,10Z,13Z,16Z)); CDP-DG(22:5(7Z,10Z,13Z,16Z,19Z)/22:6(4Z,7Z,10Z,13Z,16Z,19Z)); CL(18:1(9Z)/22:5(4Z,7Z,10Z,13Z,16Z)/22:5(7Z,10Z,13Z,16Z,19Z)/22:6(4Z,7Z,10Z,13Z,16Z,19Z)); Coenzyme A; Cytidine monophosphate; Cytidine triphosphate; Dihydroxyacetone phosphate; Glycerol 3-phosphate; Hydrogen Ion; LPA(18:1(9Z)/0:0); NAD; NADH; Oleoyl-CoA; Osbondoyl-CoA; PA(18:1(9Z)/22:5(4Z,7Z,10Z,13Z,16Z)); PG(18:1(9Z)/22:5(4Z,7Z,10Z,13Z,16Z)); PGP(18:1(9Z)/22:5(4Z,7Z,10Z,13Z,16Z)); Phosphate; Pyrophosphate; Water